The Consensus Genome-Scale Metabolic Model of Yeast (SysBioChalmers/MESBcourse): Mitophagy - yeast
Organism: an organism or community that the file does not name
16 reactions and 1 gene.

- ATP + 1-phosphatidyl-1D-myo-inositol 4-phosphate (1-16:0, 2-16:1) -> ADP + H+ + 1-phosphatidyl-1D-myo-inositol 4,5-bisphosphate (1-16:0, 2-16:1) in the nucleus. PI 4-P 5-kinase (1-16:0, 2-16:1), nucleus (EC 2.7.1.68), encoded by COBRAProtein183 [MSS4]. PMID 22345606.
- ATP + 1-phosphatidyl-1D-myo-inositol 4-phosphate (1-16:1, 2-16:1) -> ADP + H+ + 1-phosphatidyl-1D-myo-inositol 4,5-bisphosphate (1-16:1, 2-16:1) in the nucleus. PI 4-P 5-kinase (1-16:1, 2-16:1), nucleus (EC 2.7.1.68), encoded by COBRAProtein183 [MSS4]. PMID 22345606.
- ATP + 1-phosphatidyl-1D-myo-inositol 4-phosphate (1-18:0, 2-16:1) -> ADP + H+ + 1-phosphatidyl-1D-myo-inositol 4,5-bisphosphate (1-18:0, 2-16:1) in the nucleus. PI 4-P 5-kinase (1-18:0, 2-16:1), nucleus (EC 2.7.1.68), encoded by COBRAProtein183 [MSS4]. PMID 22345606.
- ATP + 1-phosphatidyl-1D-myo-inositol 4-phosphate (1-18:1, 2-16:1) -> ADP + H+ + 1-phosphatidyl-1D-myo-inositol 4,5-bisphosphate (1-18:1, 2-16:1) in the nucleus. PI 4-P 5-kinase (1-18:1, 2-16:1), nucleus (EC 2.7.1.68), encoded by COBRAProtein183 [MSS4]. PMID 22345606.
- ATP + 1-phosphatidyl-1D-myo-inositol 4-phosphate (1-16:0, 2-18:1) -> ADP + H+ + 1-phosphatidyl-1D-myo-inositol 4,5-bisphosphate (1-16:0, 2-18:1) in the nucleus. PI 4-P 5-kinase (1-16:0, 2-18:1), nucleus (EC 2.7.1.68), encoded by COBRAProtein183 [MSS4]. PMID 22345606.
- ATP + 1-phosphatidyl-1D-myo-inositol 4-phosphate (1-16:1, 2-18:1) -> ADP + H+ + 1-phosphatidyl-1D-myo-inositol 4,5-bisphosphate (1-16:1, 2-18:1) in the nucleus. PI 4-P 5-kinase (1-16:1, 2-18:1), nucleus (EC 2.7.1.68), encoded by COBRAProtein183 [MSS4]. PMID 22345606.
- ATP + 1-phosphatidyl-1D-myo-inositol 4-phosphate (1-18:0, 2-18:1) -> ADP + H+ + 1-phosphatidyl-1D-myo-inositol 4,5-bisphosphate (1-18:0, 2-18:1) in the nucleus. PI 4-P 5-kinase (1-18:0, 2-18:1), nucleus (EC 2.7.1.68), encoded by COBRAProtein183 [MSS4]. PMID 22345606.
- ATP + 1-phosphatidyl-1D-myo-inositol 4-phosphate (1-18:1, 2-18:1) -> ADP + H+ + 1-phosphatidyl-1D-myo-inositol 4,5-bisphosphate (1-18:1, 2-18:1) in the nucleus. PI 4-P 5-kinase (1-18:1, 2-18:1), nucleus (EC 2.7.1.68), encoded by COBRAProtein183 [MSS4]. PMID 22345606.
- ATP + 1-phosphatidyl-1D-myo-inositol 4-phosphate (1-16:0, 2-16:1) -> H+ + ADP + 1-phosphatidyl-1D-myo-inositol 4,5-bisphosphate (1-16:0, 2-16:1) in the cell envelope. PI 4-P 5-kinase (1-16:0, 2-16:1), cell envelope (EC 2.7.1.68), encoded by COBRAProtein183 [MSS4]. PMID 22345606.
- ATP + 1-phosphatidyl-1D-myo-inositol 4-phosphate (1-16:1, 2-16:1) -> H+ + ADP + 1-phosphatidyl-1D-myo-inositol 4,5-bisphosphate (1-16:1, 2-16:1) in the cell envelope. PI 4-P 5-kinase (1-16:1, 2-16:1), cell envelope (EC 2.7.1.68), encoded by COBRAProtein183 [MSS4]. PMID 22345606.
- ATP + 1-phosphatidyl-1D-myo-inositol 4-phosphate (1-18:0, 2-16:1) -> H+ + ADP + 1-phosphatidyl-1D-myo-inositol 4,5-bisphosphate (1-18:0, 2-16:1) in the cell envelope. PI 4-P 5-kinase (1-18:0, 2-16:1), cell envelope (EC 2.7.1.68), encoded by COBRAProtein183 [MSS4]. PMID 22345606.
- ATP + 1-phosphatidyl-1D-myo-inositol 4-phosphate (1-18:1, 2-16:1) -> H+ + ADP + 1-phosphatidyl-1D-myo-inositol 4,5-bisphosphate (1-18:1, 2-16:1) in the cell envelope. PI 4-P 5-kinase (1-18:1, 2-16:1), cell envelope (EC 2.7.1.68), encoded by COBRAProtein183 [MSS4]. PMID 22345606.
- ATP + 1-phosphatidyl-1D-myo-inositol 4-phosphate (1-16:0, 2-18:1) -> H+ + ADP + 1-phosphatidyl-1D-myo-inositol 4,5-bisphosphate (1-16:0, 2-18:1) in the cell envelope. PI 4-P 5-kinase (1-16:0, 2-18:1), cell envelope (EC 2.7.1.68), encoded by COBRAProtein183 [MSS4]. PMID 22345606.
- ATP + 1-phosphatidyl-1D-myo-inositol 4-phosphate (1-16:1, 2-18:1) -> H+ + ADP + 1-phosphatidyl-1D-myo-inositol 4,5-bisphosphate (1-16:1, 2-18:1) in the cell envelope. PI 4-P 5-kinase (1-16:1, 2-18:1), cell envelope (EC 2.7.1.68), encoded by COBRAProtein183 [MSS4]. PMID 22345606.
- ATP + 1-phosphatidyl-1D-myo-inositol 4-phosphate (1-18:0, 2-18:1) -> H+ + ADP + 1-phosphatidyl-1D-myo-inositol 4,5-bisphosphate (1-18:0, 2-18:1) in the cell envelope. PI 4-P 5-kinase (1-18:0, 2-18:1), cell envelope (EC 2.7.1.68), encoded by COBRAProtein183 [MSS4]. PMID 22345606.
- ATP + 1-phosphatidyl-1D-myo-inositol 4-phosphate (1-18:1, 2-18:1) -> H+ + ADP + 1-phosphatidyl-1D-myo-inositol 4,5-bisphosphate (1-18:1, 2-18:1) in the cell envelope. PI 4-P 5-kinase (1-18:1, 2-18:1), cell envelope (EC 2.7.1.68), encoded by COBRAProtein183 [MSS4]. PMID 22345606.